Fructose and mannose metabolism in Candidatus Arthromitus sp. SFB-mouse-Japan
Subsystem of KBase model GCF_000270205.1, a genome-scale metabolic model of Candidatus Arthromitus sp. SFB-mouse-Japan. It holds 3 reactions and 4 genes.
The model file names no subsystems; reactions are grouped by the subsystem or pathway that their identifiers have in BiGG, VMH, KEGG or MetaCyc, so a group may be only a fragment of its pathway.

1. ATP:D-fructose-1-phosphate 6-phosphotransferase, EC 2.7.1.56
   ATP + D-fructose-1-phosphate <-> ADP + H+ + D-fructose-1,6-bisphosphate  (cytosol)
   Genes: SFBM_RS03420
   KEGG R02071

2. D-Fructose 1-phosphate D-glyceraldehyde-3-phosphate-lyase, EC 4.1.2.13
   D-fructose-1-phosphate <-> Glycerone-phosphate + D-Glyceraldehyde  (cytosol)
   Genes: SFBM_RS06765
   KEGG R02568

3. GDP:D-mannose-1-phosphate guanylyltransferase, EC 2.7.7.22
   GDP + D-Mannose1-phosphate <-> Phosphate + GDP-mannose  (cytosol)
   Genes: SFBM_RS01755 and SFBM_RS00345
   KEGG R00883